Flagellar assembly - Phaeobacter sp. LSS9
KEGG pathway phq02040
Organism: Phaeobacter sp. LSS9 (Prokaryotes > Bacteria > Alphaproteobacteria > Phaeobacter)
The steps and any description are KEGG's general ones. This genome's genes are matched to them by orthology.
Class: Cellular Processes > Cell motility

Genes:
* fliE (D1820_12875): flagellar hook-basal body complex protein FliE [K02408]
* fliF (D1820_12790): flagellar M-ring protein FliF [K02409]
* D1820_05000: flagellar motor switch protein FliG [K02410]
* D1820_12890: FliI/YscN family ATPase [K02412; EC 7.4.2.8]
* D1820_12920: flagellar hook-length control protein FliK [K02414]
* D1820_12795: flagellar basal body protein FliL [K02415]
* D1820_12845: flagellar basal body-associated protein FliL [K02415]
* D1820_02390: FliM/FliN family flagellar motor switch protein [K02416]
* D1820_12780: FliM/FliN family flagellar motor switch protein [K02417]
* fliP (D1820_12775): flagellar biosynthetic protein FliP [K02419]
* D1820_12870: flagellar biosynthetic protein FliQ [K02420]
* D1820_12830: type III secretion protein [K02421]
* flhA (D1820_12825): flagellar biosynthesis protein FlhA [K02400]
* D1820_12835: flagellar biosynthesis protein FlhB [K02401]
* flgA (D1820_12855): flagella basal body P-ring formation protein FlgA [K02386]
* D1820_12885: FlgB family protein [K02387]
* flgC (D1820_12880): flagellar basal body rod protein FlgC [K02388]
* flgD (D1820_12925): flagellar basal body rod modification protein [K02389]
* D1820_12755: flagellar hook-basal body complex protein [K02390]
* D1820_12865: flagellar hook-basal body complex protein [K02391]
* flgG (D1820_12860): flagellar basal-body rod protein FlgG [K02392]
* flgH (D1820_12850): flagellar basal body L-ring protein FlgH [K02393]
* flgI (D1820_12770): flagellar basal body P-ring protein FlgI [K02394]
* D1820_12915: flagellar biosynthesis protein FlgJ [K02395]
* flgK (D1820_12760): flagellar hook-associated protein FlgK [K02396]
* D1820_12765: flagellar biosynthesis protein FlgL [K02397]
* D1820_12905: flagellin [K02406]
* motA (D1820_12810): flagellar motor stator protein MotA [K02556]
* D1820_12750: chemotaxis protein MotB [K02557]
* D1820_07485: peptidoglycan -binding protein [K02557]
* rpoD (D1820_00175): RNA polymerase sigma factor RpoD [K03086]

Related pathways:
* Bacterial chemotaxis; Bacterial secretion system
